One subsystem of output_pathwaytools_IAI1 (PaulineGHG/aucomana), a genome-scale metabolic model of an organism or community that the file does not name: 9 reactions and 8 genes.

1. 4-diphosphocytidyl-2C-methyl-D-erythritol synthase
   H+ + 2-C-methyl-D-erythritol 4-phosphate + CTP → 4-(cytidine 5'-diphospho)-2-C-methyl-D-erythritol + diphosphate  (cytosol)
   Genes: ECIAI1_2848

2. 4-diphosphocytidyl-2-C-methylerythritol kinase
   4-(cytidine 5'-diphospho)-2-C-methyl-D-erythritol + ATP → H+ + 2-phospho-4-(cytidine 5'-diphospho)-2-C-methyl-D-erythritol + ADP  (cytosol)
   Genes: ECIAI1_1229

3. 2C-methyl-D-erythritol 2,4-cyclodiphosphate synthase
   2-phospho-4-(cytidine 5'-diphospho)-2-C-methyl-D-erythritol → 2-C-methyl-D-erythritol-2,4-cyclodiphosphate + CMP  (cytosol)
   Genes: ECIAI1_2847

4. 1-hydroxy-2-methyl-2-(E)-butenyl 4-diphosphate synthase
   2-C-methyl-D-erythritol-2,4-cyclodiphosphate + a reduced flavodoxin → (E)-4-hydroxy-3-methylbut-2-en-1-yl diphosphate + an oxidized flavodoxin + H2O + H+  (cytosol)
   Genes: ECIAI1_2567

5. 1-hydroxy-2-methyl-2-(E)-butenyl 4-diphosphate reductase, 4Fe-4S protein
   (E)-4-hydroxy-3-methylbut-2-en-1-yl diphosphate + 2 a reduced ferredoxin [iron-sulfur] cluster + 2 H+ → isopentenyl diphosphate + 2 an oxidized ferredoxin [iron-sulfur] cluster + H2O  (cytosol)
   Genes: ECIAI1_0030

6. isopentenyl diphosphate isomerase
   isopentenyl diphosphate ⇌ prenyl diphosphate  (cytosol)
   Genes: ECIAI1_3008

7. 1-hydroxy-2-methyl-2-(E)-butenyl 4-diphosphate reductase, 4Fe-4S protein
   (E)-4-hydroxy-3-methylbut-2-en-1-yl diphosphate + 2 a reduced ferredoxin [iron-sulfur] cluster + 2 H+ → prenyl diphosphate + 2 an oxidized ferredoxin [iron-sulfur] cluster + H2O  (cytosol)
   Genes: ECIAI1_0030

8. 1-deoxy-D-xylulose 5-phosphate reductoisomerase
   2-C-methyl-D-erythritol 4-phosphate + NADP+ ⇌ 1-deoxy-D-xylulose 5-phosphate + NADPH + H+  (cytosol)
   Genes: ECIAI1_0171

9. 1-deoxyxylulose-5-phosphate synthase, thiamine-requiring, FAD-requiring
   H+ + pyruvate + D-glyceraldehyde 3-phosphate → 1-deoxy-D-xylulose 5-phosphate + CO2  (cytosol)
   Genes: ECIAI1_0420

Genes: ECIAI1_1229, ECIAI1_2848, ECIAI1_0171, ECIAI1_0420, ECIAI1_3008, ECIAI1_0030, ECIAI1_2567, ECIAI1_2847

Subsystem: methylerythritol phosphate pathway I